Organism: Escherichia coli (strain B / REL606)
Category: Metabolic
Propagated by homology from PW002021

Description
Oxaloglycolate (2-Hydroxy-3-oxosuccinate) interacts with a tartrate dehydrogenase resulting in a L-tartrate. L-tartrate then interacts with tartrate dehydrogenase resulting in a Oxaloacetate. Oxaloacetate and acetyl-coa interact to result in a citrate which is processed by a aconitate hydratase resulting in a cis-Aconitate and further more into a isocitrate which will eventually be procressed into a glyoxylic acid. Glyoxylic acid can either be metabolized into L-malic acid by a reaction with acetyl-CoA and Water through a malate synthase G which also releases hydrogen ion and Coenzyme A. L-malic acid is then incorporated into the TCA cycle. Glyoxylic acid can also be metabolized by glyoxylate carboligase, releasing a carbon dioxide and tartronate semialdehyde. The latter compound is then reduced by an NADH driven tartronate semialdehyde reductase 2 resulting in glyceric acid. Glyceric acid is phosphorylated by a glycerate kinase 2 resulting in a 3-phosphoglyceric acid. This compound is then integrated into various other pathways: cysteine biosynthesis, serine biosynthesis and glycolysis and pyruvate dehydrogenase.

Pathway: Glycolate and Glyoxylate Degradation II (PW560404)